One subsystem of AGORA2 Escherichia coli MP021017 9, a genome-scale metabolic model of Escherichia coli MP021017 9, version 2.01: 17 reactions and 31 genes.

1. N-Acetylneuraminate lyase, EC 4.1.3.3
   N-acetylneuraminate => N-acetyl-D-mannosamine + Pyruvate  (cytosol)
   Genes: (ECMP0210179_RS18270 or WP_000224714.1) or (WP_000224714.1 or ECMP0210179_RS18270)

2. N-Acetyl-D-Mannosamine Kinase, EC 2.7.1.60
   N-acetyl-D-mannosamine + ATP => N-acetyl-D-mannosamine 6-phosphate(2-) + ADP + H+  (cytosol)
   Genes: WP_000209017.1 or ECMP0210179_RS18255

3. N-acetylmannosamine 6-phosphate epimerase, EC 5.1.3.9
   N-acetyl-D-mannosamine 6-phosphate(2-) <=> N-acetyl-D-glucosamine 6-phosphate(2-)  (cytosol)
   Genes: WP_001331661.1 or ECMP0210179_RS18260

4. Phosphoacetylglucosamine Mutase, EC 5.4.2.3
   N-acetyl-D-glucosamine 6-phosphate(2-) <=> N-Acetyl-D-glucosamine 1-phosphate  (cytosol)
   Genes: ECMP0210179_RS00400 or WP_000090615.1 or WP_001412351.1

5. UDP-N-Acetylglucosamine Diphosphorylase, EC 2.7.7.23
   N-Acetyl-D-glucosamine 1-phosphate + H+ + UTP => Diphosphate + UDP-N-acetyl-alpha-D-glucosamine(2-)  (cytosol)
   Genes: 1116063.3.4228_5_4.peg

6. UDP-N-acetylglucosamine 2-epimerase, EC 5.1.3.14
   UDP-N-acetyl-alpha-D-glucosamine(2-) <=> UDP-N-acetyl-D-mannosamine  (cytosol)
   Genes: WP_001685721.1 or ECMP0210179_RS21330

7. UDP-N-acetyl-D-mannosamine oxidoreductase, EC 1.1.1.336
   H2O + 2 NAD+ + UDP-N-acetyl-D-mannosamine => 3 H+ + 2 NADH + UDP-N-acetyl-D-mannosaminouronate  (cytosol)
   Genes: ECMP0210179_RS21335 or WP_000006625.1

8. UDP-N-acetyl-D-glucosamine 2-epimerase (Hydrolysis), EC 3.2.1.183, 5.1.3.14, 5.1.3.7
   H2O + UDP-N-acetyl-alpha-D-glucosamine(2-) <=> N-acetyl-D-mannosamine + H+ + UDP  (cytosol)
   Genes: ECMP0210179_RS21330 or WP_001685721.1

9. N-Acetyl-D-mannosamine 6-phosphate hydrolase
   N-acetyl-D-mannosamine + phosphate <=> N-acetyl-D-mannosamine 6-phosphate(2-) + H2O  (cytosol)
   Genes: WP_001301338.1

10. UDP-N-Acetylglucosamine 4-Epimerase, EC 5.1.3.7
   UDP-N-acetyl-alpha-D-glucosamine(2-) <=> UDP-N-acetyl-D-galactosamine(2-)  (cytosol)
   Genes: ECMP0210179_RS03915 or (WP_001265438.1 or ECMP0210179_RS11380 or ECMP0210179_RS03915)

11. UDP-N-acetylglucosamine acyltransferase, EC 2.3.1.129
   (R)-3-Hydroxytetradecanoyl-[acyl-carrier protein] + UDP-N-acetyl-alpha-D-glucosamine(2-) <=> acyl carrier protein + UDP-3-O-(3-hydroxytetradecanoyl)-N-acetylglucosamine  (cytosol)
   Genes: WP_000565966.1 or ECMP0210179_RS01425

12. UDP-N-acetylglucosamine 1-carboxyvinyltransferase (EC 2.5.1.7)
   Phosphoenolpyruvate + UDP-N-acetyl-alpha-D-glucosamine(2-) <=> phosphate + UDP-N-acetyl-3-O-(1-carboxyvinyl)-D-glucosamine  (cytosol)
   Genes: WP_000357259.1 or ECMP0210179_RS18115

13. N-Acetylglucosamine-6-Phosphate Deacetylase, EC 3.5.1.25
   N-acetyl-D-glucosamine 6-phosphate(2-) + H2O => Acetate + D-Glucosamine 6-phosphate  (cytosol)
   Genes: WP_001411367.1 or ECMP0210179_RS03475 or WP_001684717.1

14. Glucosamine-6-Phosphate Deaminase, EC 3.5.99.6
   D-Glucosamine 6-phosphate + H2O => D-Fructose 6-phosphate + Ammonium  (cytosol)
   Genes: WP_001411770.1 or ECMP0210179_RS03480 or WP_001237072.1

15. Glutamine-Fructose-6-Phosphate Transaminase, EC 2.6.1.16
   D-Fructose 6-phosphate + L-glutamine => D-Glucosamine 6-phosphate + L-glutamate  (cytosol)
   Genes: 1116063.3.4227.peg

16. UDPglucosamine 4-epimerase
   UDP-glucosamine <=> UDP-galactosamine  (cytosol)
   Genes: WP_001265438.1 or ECMP0210179_RS03915 or ECMP0210179_RS11380

17. Hexokinase (D-Glucosamine:ATP), EC 2.7.1.1, 2.7.1.8
   ATP + D-Glucosamine => ADP + D-Glucosamine 6-phosphate + H+  (cytosol)
   Genes: WP_001410542.1 or ECMP0210179_RS12100

Subsystem: Aminosugar metabolism